Organism: Bos taurus
Category: Metabolite Pathway / Metabolic
Propagated by homology from SMP0022321

Description
A triglyceride (TG, triacylglycerol, TAG, or triacylglyceride) is an ester derived from glycerol and three fatty acids. Triglycerides are the main constituents of body fat in humans and other animals, as well as vegetable fat. They are also present in the blood to enable the bidirectional transference of adipose fat and blood glucose from the liver, and are a major component of human skin oils. (Wikipedia) De novo biosynthesis of triglycerides is also known as the phosphatidic acid pathway, and it is mainly associated with the liver and adipose tissue. All membrane-localized enzymes are coloured dark green in the image. First, dihydroxyacetone phosphate (or glycerone phosphate) from glycolysis is used by the cytosolic enzyme glycerol-3-phosphate dehydrogenase [NAD(+)] to synthesize sn-glycerol 3-phosphate. Second, the mitochondrial outer membrane enzyme glycerol-3-phosphate acyltransferase esterifies an acyl-group to the sn-1 position of sn-glycerol 3-phosphate to form 1-acyl-sn-glycerol 3-phosphate (lysophosphatidic acid or LPA). The next three steps are localized to the endoplasmic reticulum membrane. The enzyme 1-acyl-sn-glycerol-3-phosphate acyltransferase converts LPA into phosphatidic acid (1,2-diacyl-sn-glycerol 3-phosphate) by esterifying an acyl-group to the sn-2 position of the glycerol backbone. Next, magnesium-dependent phosphatidate phosphatase catalyzes the conversion of phosphatidic acid into diacylglycerol. Last, the enzyme diacylglycerol O-acyltransferase synthesizes triacylglycerol from diacylglycerol and a fatty acyl-CoA.

Reactions among these elements
1. Dihydroxyacetone phosphate + NADH => Glycerol 3-phosphate + NAD; catalyst: Glycerol-3-phosphate dehydrogenase [NAD(+)], cytoplasmic (GPD1)
2. Oleoyl-CoA + Glycerol 3-phosphate => Coenzyme A + LysoPA(18:1(9Z)/0:0); catalyst: Glycerol-3-phosphate acyltransferase (GNPAT), glycerol-3-phosphate acyltransferase
3. LysoPA(18:1(9Z)/0:0) + Meadoyl-CoA => Coenzyme A + PA(18:1(9Z)/20:3(5Z,8Z,11Z)); catalyst: 1-Acyl-sn-glycerol-3-phosphate acyltransferase (AGPAT1)
4. PA(18:1(9Z)/20:3(5Z,8Z,11Z)) + Water => DG(18:1(9Z)/20:3(5Z,8Z,11Z)/0:0) + Phosphate; catalyst: Phosphatidate phosphatase
5. DG(18:1(9Z)/20:3(5Z,8Z,11Z)/0:0) + γ-Linolenoyl-CoA => TG(18:1(9Z)/20:3(5Z,8Z,11Z)/18:3(6Z,9Z,12Z)) + Coenzyme A; catalyst: Diacylglycerol O-acyltransferase

Proteins
Glycerol-3-phosphate dehydrogenase [NAD(+)], cytoplasmic (GPD1, Q5EA88)

Metabolites
Coenzyme A; DG(18:1(9Z)/20:3(5Z,8Z,11Z)/0:0); Dihydroxyacetone phosphate; Glycerol 3-phosphate; Hydrogen Ion; LysoPA(18:1(9Z)/0:0); Meadoyl-CoA; NAD; NADH; Oleoyl-CoA; PA(18:1(9Z)/20:3(5Z,8Z,11Z)); Phosphate; TG(18:1(9Z)/20:3(5Z,8Z,11Z)/18:3(6Z,9Z,12Z)); Water; γ-Linolenoyl-CoA

References
PMID 16305752, PMID 16276094, PMID 11860120, PMID 19393038, PMID 11827942, PMID 12077321

Pathway: De Novo Triacylglycerol Biosynthesis TG(18:1(9Z)/20:3(5Z,8Z,11Z)/18:3(6Z,9Z,12Z)) (SMP0155126)